1340842.3 (emmamglass/PATHGENN): Drug metabolism - cytochrome P450
Organism: Campylobacter jejuni subsp. jejuni str. RM3420
3 reactions and 1 gene.
The model file names no subsystems; reactions are grouped by the subsystem or pathway that their identifiers have in BiGG, VMH, KEGG or MetaCyc, so a group may be only a fragment of its pathway.
The model names genes by KEGG entries, such as xyl:ET495_11770. These are probably homologs, not this organism's own genes.

1. 2-phenyl-1,3-propanediol monocarbamate:NAD+ oxidoreductase (rxn11834_c), EC 1.1.1.1
   2-Phenyl-1,3-propanediol monocarbamate + NAD <=> 3-Carbamoyl-2-phenylpropionaldehyde + NADH + H+  (cytosol)
   Genes: xyl:ET495_11770

2. 4-hydroxy-5-phenyltetrahydro-1,3-oxazin-2-one:NAD+ oxidoreductase (rxn11838_c), EC 1.1.1.1
   4-Hydroxy-5-phenyltetrahydro-1,3-oxazin-2-one + NAD => 5-Phenyl-1,3-oxazinane-2,4-dione + NADH + H+  (cytosol)
   Genes: xyl:ET495_11770

3. alcophosphamide:NAD+ oxidoreductase (rxn11809_c), EC 1.1.1.1
   Aldophosphamide + NADH + H+ <=> Alcophosphamide + NAD  (cytosol)
   Genes: xyl:ET495_11770